Fatty acid elongation in Streptomyces coelicolor A3(2)
Subsystem of model (kaist-sbml/gem), a genome-scale metabolic model of Streptomyces coelicolor A3(2). It holds 19 reactions and 8 genes.

1. fatty-acid-CoA thioesterase (hexadecanoate), EC 3.1.2.2, 3.1.2.22
   Palmitoyl-CoA (n-C16:0CoA) + H2O => Hexadecanoate (n-C16:0) + CoA + H+  (cytoplasm)
   Genes: SCO1153 or SCO2773

2. acetyl-CoA C-acyltransferase (butanoyl-CoA) (r), EC 2.3.1.16, 2.3.1.9
   Acetyl-CoA + Butanoyl-CoA <=> CoA + 3-Oxohexanoyl-CoA  (cytoplasm)
   Genes: SCO6788 or SCO1324 or SCO4502 or SCO6027

3. 3-hydroxyacyl-CoA dehydrogenase (3-oxohexanoyl-CoA), EC 1.1.1.211, 1.1.1.35
   3-Oxohexanoyl-CoA + NADH + H+ <=> NAD+ + (S)-3-Hydroxyhexanoyl-CoA  (cytoplasm)
   Genes: SCO6732

4. 3-hydroxyacyl-CoA dehydratase (3-hydroxyhexanoyl-CoA), EC 4.2.1.17, 4.2.1.74
   (S)-3-Hydroxyhexanoyl-CoA <=> trans-Hex-2-enoyl-CoA + H2O  (cytoplasm)
   Genes: SCO6732 or SCO4384

5. acetyl-CoA C-acyltransferase (hexanoyl-CoA) (r), EC 2.3.1.9
   Acetyl-CoA + Hexanoyl-CoA (n-C6:0CoA) <=> CoA + 3-Oxooctanoyl-CoA  (cytoplasm)
   Genes: SCO6788 or SCO1324 or SCO4502 or SCO6027

6. 3-hydroxyacyl-CoA dehydrogenase (3-oxooctanoyl-CoA), EC 1.1.1.211, 1.1.1.35
   3-Oxooctanoyl-CoA + NADH + H+ <=> NAD+ + (S)-3-Hydroxyoctanoyl-CoA  (cytoplasm)
   Genes: SCO6732

7. 3-hydroxyacyl-CoA dehydratase (3-hydroxyoctanoyl-CoA), EC 4.2.1.17, 4.2.1.74
   (S)-3-Hydroxyoctanoyl-CoA <=> trans-Oct-2-enoyl-CoA + H2O  (cytoplasm)
   Genes: SCO6732 or SCO4384

8. acetyl-CoA C-acyltransferase (octanoyl-CoA) (r), EC 2.3.1.16, 2.3.1.9
   Octanoyl-CoA (n-C8:0CoA) + Acetyl-CoA <=> CoA + 3-Oxodecanoyl-CoA  (cytoplasm)
   Genes: SCO6788 or SCO1324 or SCO4502 or SCO6027

9. 3-hydroxyacyl-CoA dehydrogenase (3-oxodecanoyl-CoA), EC 1.1.1.211, 1.1.1.35
   3-Oxodecanoyl-CoA + NADH + H+ <=> NAD+ + (S)-3-Hydroxydecanoyl-CoA  (cytoplasm)
   Genes: SCO6732

10. 3-hydroxyacyl-CoA dehydratase (3-hydroxydecanoyl-CoA), EC 4.2.1.17, 4.2.1.74
   (S)-3-Hydroxydecanoyl-CoA <=> H2O + trans-Dec-2-enoyl-CoA  (cytoplasm)
   Genes: SCO6732 or SCO4384

11. acetyl-CoA C-acyltransferase (decanoyl-CoA) (r), EC 2.3.1.9
   Acetyl-CoA + Decanoyl-CoA (n-C10:0CoA) <=> CoA + 3-Oxododecanoyl-CoA  (cytoplasm)
   Genes: SCO6788 or SCO1324 or SCO4502 or SCO6027

12. 3-hydroxyacyl-CoA dehydrogenase (3-oxododecanoyl-CoA), EC 1.1.1.211, 1.1.1.35
   NADH + 3-Oxododecanoyl-CoA + H+ <=> NAD+ + (S)-3-Hydroxydodecanoyl-CoA  (cytoplasm)
   Genes: SCO6732

13. 3-hydroxyacyl-CoA dehydratase (3-hydroxydodecanoyl-CoA), EC 4.2.1.17, 4.2.1.74
   (S)-3-Hydroxydodecanoyl-CoA <=> trans-Dodec-2-enoyl-CoA + H2O  (cytoplasm)
   Genes: SCO6732 or SCO4384

14. acetyl-CoA C-acyltransferase (dodecanoyl-CoA) (r), EC 2.3.1.16, 2.3.1.9
   Dodecanoyl-CoA (n-C12:0CoA) + Acetyl-CoA <=> CoA + 3-Oxotetradecanoyl-CoA  (cytoplasm)
   Genes: SCO6788 or SCO1324 or SCO4502 or SCO6027

15. 3-hydroxyacyl-CoA dehydrogenase (3-oxotetradecanoyl-CoA), EC 1.1.1.211, 1.1.1.35
   H+ + NADH + 3-Oxotetradecanoyl-CoA <=> NAD+ + (S)-3-Hydroxytetradecanoyl-CoA  (cytoplasm)
   Genes: SCO6732

16. 3-hydroxyacyl-CoA dehydratase (3-hydroxytetradecanoyl-CoA), EC 4.2.1.17, 4.2.1.74
   (S)-3-Hydroxytetradecanoyl-CoA <=> trans-Tetradec-2-enoyl-CoA + H2O  (cytoplasm)
   Genes: SCO6732 or SCO4384

17. acetyl-CoA C-acyltransferase (tetradecanoyl-CoA) (r), EC 2.3.1.155, 2.3.1.16, 2.3.1.9
   Acetyl-CoA + Tetradecanoyl-CoA (n-C14:0CoA) <=> 3-Oxohexadecanoyl-CoA + CoA  (cytoplasm)
   Genes: SCO6788 or SCO1324 or SCO4502 or SCO6027

18. 3-hydroxyacyl-CoA dehydrogenase (3-oxohexadecanoyl-CoA), EC 1.1.1.211, 1.1.1.35
   3-Oxohexadecanoyl-CoA + NADH + H+ <=> NAD+ + (S)-3-Hydroxyhexadecanoyl-CoA  (cytoplasm)
   Genes: SCO6732

19. 3-hydroxyacyl-CoA dehydratase (3-hydroxyhexadecanoyl-CoA), EC 4.2.1.17, 4.2.1.74
   (S)-3-Hydroxyhexadecanoyl-CoA <=> trans-Hexadec-2-enoyl-CoA + H2O  (cytoplasm)
   Genes: SCO6732 or SCO4384

Genes: SCO1153, SCO2773, SCO6788, SCO1324, SCO4502, SCO6027, SCO6732, SCO4384